AGORA2 Escherichia coli FDA507: Butanoate metabolism
Organism: Escherichia coli FDA507
8 reactions and 7 genes.

1. (S)-3-Hydroxybutanoyl-coa[c] 3-epimerase (3HBCOAE), EC 5.1.2.3
   (S)-3-hydroxybutanoyl-CoA(4-) ⇌ (R)-3-hydroxybutanoyl-CoA(4-)  (cytosol)
   Genes: (BD37_RS10135 or BD37_RS02725) or (BD37_RS10135 or BD37_RS02725)
   MetaNetX MNXR6494

2. Acetyl-CoA:acetoacetyl-CoA transferase, reversible (ACACCTr), EC 2.8.3.8
   Acetoacetyl-CoA + Acetate ⇌ Acetoacetate + Acetyl-CoA  (cytosol)
   Genes: BD37_RS13930 and BD37_RS13930
   MetaNetX MNXR340

3. Acetyl-CoA:butyrate-CoA transferase, reversible (BUTCTr), EC 2.8.3.8
   Acetate + Butanoyl-CoA ⇌ Acetyl-CoA + Butyrate  (cytosol)
   Genes: BD37_RS13930 and BD37_RS13930
   MetaNetX MNXR980

4. glutaryl-CoA dehydrogenase (GLUTCOADH2), EC 1.3.8.6
   Flavin adenine dinucleotide oxidized + glutaryl-CoA(5-) + proton → crotonoyl-CoA(4-) + Carbon dioxide + Flavin adenine dinucleotide reduced  (cytosol)
   MetaNetX MNXR83034

5. acyl-CoA dehydrogenase (butanoyl-CoA) (ACOAD1), EC 1.3.8.1
   crotonoyl-CoA(4-) + proton + Nicotinamide adenine dinucleotide - reduced ⇌ Butanoyl-CoA + Nicotinamide adenine dinucleotide  (cytosol)
   Genes: BD37_RS23605
   MetaNetX MNXR410

6. malate decarboxylating oxidoreductase (decarboxylating) (MALDDH), EC 1.1.1.83
   D-Malate + Nicotinamide adenine dinucleotide → Carbon dioxide + Nicotinamide adenine dinucleotide - reduced + Pyruvate  (cytosol)
   Genes: BD37_RS13395 and BD37_RS13395
   MetaNetX MNXR3382

7. succinate-semialdehyde dehydrogenase (NAD), reversible (SSALxr), EC 1.2.1.16, 1.2.1.24
   Water + Nicotinamide adenine dinucleotide + Succinic semialdehyde ⇌ 2 proton + Nicotinamide adenine dinucleotide - reduced + Succinate  (cytosol)
   Genes: BD37_RS15055
   MetaNetX MNXR4909

8. succinate-semialdehyde dehydrogenase (NADP), reversible (SSALyr), EC 1.2.1.16
   Water + Nicotinamide adenine dinucleotide phosphate + Succinic semialdehyde ⇌ 2 proton + Nicotinamide adenine dinucleotide phosphate - reduced + Succinate  (cytosol)
   Genes: BD37_RS08775
   MetaNetX MNXR4910